One subsystem of 4_gapfilling_aucome (AuReMe/MeneVal), a genome-scale metabolic model of an organism or community that the file does not name: 8 reactions and 8 genes.

- ATP + 2,3-dihydroxybenzoate + H+ => (2,3-dihydroxybenzoyl)adenylate + diphosphate in the cytosol. Enterobactin synthetase component E, encoded by (c0681) or (c0673) or (c0668) or (c0682) or (c2433).
- (2,3-dihydroxybenzoyl)adenylate + a holo-[EntB aryl-carrier protein] => a 2,3-dihydroxybenzoyl-[EntB aryl-carrier protein] + AMP + H+ in the cytosol. Enterobactin synthetase component E, encoded by (c0682) or (c0668) or (c0673) or (c0681) or (c2433).
- a 2,3-dihydroxybenzoyl-[EntB aryl-carrier protein] + a seryl-[EntF L-seryl-carrier protein] => a holo-[EntB aryl-carrier protein] + an N-(2,3-dihydroxybenzoyl)-seryl-[EntF L-seryl-carrier protein] + H+ in the cytosol. Enterobactin synthetase component E, encoded by (c0673) or (c0668) or (c0681) or (c0682) or (c2433).
- 3 an N-(2,3-dihydroxybenzoyl)-seryl-[EntF L-seryl-carrier protein] => enterobactin + 3 a holo-[EntF L-seryl-carrier protein] in the cytosol. Enterobactin synthetase component E, encoded by (c0681) or (c0673) or (c0682) or (c0668) or (c2433).
- (L-seryl)adenylate + a holo-[EntF L-seryl-carrier protein] => a seryl-[EntF L-seryl-carrier protein] + AMP + H+ in the cytosol. Enterobactin synthetase component E, encoded by (c0682) or (c0673) or (c0681) or (c0668) or (c2433).
- an apo-[EntB aryl-carrier protein] + coenzyme A => a holo-[EntB aryl-carrier protein] + adenosine 3',5'-bisphosphate + H+ in the cytosol. 4'-phosphopantetheinyl transferase entD, encoded by (c3087) or (c0668) or (c4268) or (c4635).
- L-serine + ATP + H+ => (L-seryl)adenylate + diphosphate in the cytosol. Enterobactin synthetase component E, encoded by (c0681) or (c0673) or (c0668) or (c0682) or (c2433).
- an apo-[EntF L-seryl-carrier protein] + coenzyme A => a holo-[EntF L-seryl-carrier protein] + adenosine 3',5'-bisphosphate + H+ in the cytosol. 4'-phosphopantetheinyl transferase entD, encoded by (c4268) or (c3087) or (c0668) or (c4635).

Genes: c0681, c0673, c0668, c0682, c2433, c3087, c4268, c4635

Subsystem: enterobactin biosynthesis